Organism: Bos taurus
Category: Metabolic
Propagated by homology from PW020312

Summary:
A triglyceride (TG, triacylglycerol, TAG, or triacylglyceride) is an ester derived from glycerol and three fatty acids. Triglycerides are the main constituents of body fat in humans and other animals, as well as vegetable fat. They are also present in the blood to enable the bidirectional transference of adipose fat and blood glucose from the liver, and are a major component of human skin oils. (Wikipedia) De novo biosynthesis of triglycerides is also known as the phosphatidic acid pathway, and it is mainly associated with the liver and adipose tissue. All membrane-localized enzymes are coloured dark green in the image. First, dihydroxyacetone phosphate (or glycerone phosphate) from glycolysis is used by the cytosolic enzyme glycerol-3-phosphate dehydrogenase [NAD(+)] to synthesize sn-glycerol 3-phosphate. Second, the mitochondrial outer membrane enzyme glycerol-3-phosphate acyltransferase esterifies an acyl-group to the sn-1 position of sn-glycerol 3-phosphate to form 1-acyl-sn-glycerol 3-phosphate (lysophosphatidic acid or LPA). The next three steps are localized to the endoplasmic reticulum membrane. The enzyme 1-acyl-sn-glycerol-3-phosphate acyltransferase converts LPA into phosphatidic acid (1,2-diacyl-sn-glycerol 3-phosphate) by esterifying an acyl-group to the sn-2 position of the glycerol backbone. Next, magnesium-dependent phosphatidate phosphatase catalyzes the conversion of phosphatidic acid into diacylglycerol. Last, the enzyme diacylglycerol O-acyltransferase synthesizes triacylglycerol from diacylglycerol and a fatty acyl-CoA.

Proteins:
Glycerol-3-phosphate dehydrogenase [NAD(+)], cytoplasmic (GPD1, Q5EA88)

Metabolites:
cis-Vaccenoyl-CoA; Clupanodonoyl-CoA; Coenzyme A; DG(20:0/22:5(7Z,10Z,13Z,16Z,19Z)/0:0); Dihydroxyacetone phosphate; Eicosanoyl-CoA; Glycerol 3-phosphate; Hydrogen Ion; LysoPA(20:0/0:0); NAD; NADH; PA(20:0/22:5(7Z,10Z,13Z,16Z,19Z)); Phosphate; TG(20:0/22:5(7Z,10Z,13Z,16Z,19Z)/18:1(11Z)); Water

Reactions among these elements:
1. Dihydroxyacetone phosphate + NADH => Glycerol 3-phosphate + NAD; enzyme: Glycerol-3-phosphate dehydrogenase [NAD(+)], cytoplasmic (GPD1)
2. Eicosanoyl-CoA + Glycerol 3-phosphate => Coenzyme A + LysoPA(20:0/0:0); enzyme: Glycerol-3-phosphate acyltransferase (GNPAT)
3. LysoPA(20:0/0:0) + Clupanodonoyl-CoA => Coenzyme A + PA(20:0/22:5(7Z,10Z,13Z,16Z,19Z)); enzyme: 1-Acyl-sn-glycerol-3-phosphate acyltransferase (AGPAT1)
4. PA(20:0/22:5(7Z,10Z,13Z,16Z,19Z)) + Water => DG(20:0/22:5(7Z,10Z,13Z,16Z,19Z)/0:0) + Phosphate; enzyme: Phosphatidate phosphatase
5. DG(20:0/22:5(7Z,10Z,13Z,16Z,19Z)/0:0) + cis-Vaccenoyl-CoA => TG(20:0/22:5(7Z,10Z,13Z,16Z,19Z)/18:1(11Z)) + Coenzyme A; enzyme: Diacylglycerol O-acyltransferase

Pathway: De Novo Triacylglycerol Biosynthesis TG(20:0/22:5(7Z,10Z,13Z,16Z,19Z)/18:1(11Z)) (PW154683)